One subsystem of AGORA2 Dorea sp D27, a genome-scale metabolic model of Dorea sp D27, version 2.01: 16 reactions and 16 genes.

1. Meso-diaminopimelate D-dehydrogenase, EC 1.4.1.16
   meso-2,6-Diaminoheptanedioate + H2O + NADP+ <=> H+ + L-2-Amino-6-oxopimelate + NADPH + Ammonium  (cytosol)
   Genes: HMPREF0980_RS18145

2. dihydrofolate synthase, EC 6.3.2.12
   ATP + Dihydropteroate + L-glutamate => ADP + 7,8-Dihydrofolate + H+ + phosphate  (cytosol)
   Genes: HMPREF0980_RS10530 and HMPREF0980_RS10530

3. dihydrofolate reductase, EC 1.5.1.3
   7,8-Dihydrofolate + NADP+ <=> Folate + NADPH  (cytosol)
   Genes: HMPREF0980_RS02810 or HMPREF0980_RS14855

4. Dihydrofolate Reductase, EC 1.5.1.3
   7,8-Dihydrofolate + H+ + NADPH <=> NADP+ + 5,6,7,8-Tetrahydrofolate  (cytosol)
   Genes: HMPREF0980_RS14855 or HMPREF0980_RS02810

5. TetrahydrofolateL-glutamate gamma-ligase (ADP-forming), EC 6.3.2.17
   ATP + L-glutamate + 5,6,7,8-Tetrahydrofolate => ADP + H+ + phosphate + Tetrahydrofolyl-[Glu](2)  (cytosol)
   Genes: HMPREF0980_RS10530

6. Formate-Tetrahydrofolate Ligase, EC 6.3.2.17
   ATP + Formate + 5,6,7,8-Tetrahydrofolate => 10-Formyltetrahydrofolate + ADP + phosphate  (cytosol)
   Genes: HMPREF0980_RS13135 or HMPREF0980_RS05225

7. Folylpolyglutamate Synthetase (10Fthf), EC 6.3.2.17
   10-Formyltetrahydrofolate + ATP + 4 L-glutamate => 10-formyltetrahydrofolate-[Glu](5) + ADP + 3 H2O + H+ + phosphate  (cytosol)
   Genes: HMPREF0980_RS10530 and HMPREF0980_RS10530

8. Methenyltetrahydrofolate Cyclohydrolase, EC 3.5.4.9
   H2O + 5,10-Methenyltetrahydrofolate <=> 10-Formyltetrahydrofolate + H+  (cytosol)
   Genes: HMPREF0980_RS13145 or HMPREF0980_RS05220

9. rxn03005
   N2-Formyl-N1-(5-phospho-D-ribosyl)glycinamide + 2 H+ + 5,6,7,8-Tetrahydrofolate <=> N1-(5-Phospho-D-ribosyl)glycinamide + H2O + 5,10-Methenyltetrahydrofolate  (cytosol)
   Genes: HMPREF0980_RS17380

10. aminomethyltransferase
   5-formyltetrahydrofolate(2-) + H+ <=> H2O + 5,10-Methenyltetrahydrofolate  (cytosol)
   Genes: HMPREF0980_RS02500

11. Formiminotetrahydrofolate Cyclodeaminase (Ec 4.3.1.4), EC 3.2.1.18
   5-Formiminotetrahydrofolate + 2 H+ <=> 5,10-Methenyltetrahydrofolate + Ammonium  (cytosol)
   Genes: HMPREF0980_RS13140

12. Methylenetetrahydrofolate Dehydrogenase (NADP), EC 1.5.1.5
   5,10-Methylenetetrahydrofolate + NADP+ <=> 5,10-Methenyltetrahydrofolate + NADPH  (cytosol)
   Genes: HMPREF0980_RS13145 or HMPREF0980_RS05220

13. 5-Formethyltetrahydrofolate Cyclo-Ligase, EC 6.3.3.2
   5-formyltetrahydrofolate(2-) + ATP => ADP + 5,10-Methenyltetrahydrofolate + phosphate  (cytosol)
   Genes: HMPREF0980_RS05085

14. methylenetetrahydrofolate reductase NADPH2, EC 1.5.1.20
   5-Methyltetrahydrofolate + NADP+ <=> 2 H+ + 5,10-Methylenetetrahydrofolate + NADPH  (cytosol)
   Genes: HMPREF0980_RS05725

15. 2-Amino-4-Hydroxy-6- (Erythro-1, 2, 3-Trihydroxypropyl) Dihydropteridine Triphosphate 7, 8-8, 9-Dihydrolase, EC 3.5.4.16
   7,8-dihydroneopterin 3-triphosphate(4-) + H2O => 2,5-Diamino-6-(5-triphosphoryl-3,4-trihydroxy-2-oxopentyl)- amino-4-oxopyrimidine  (cytosol)
   Genes: HMPREF0980_RS13560

16. GTP 7, 8-8, 9-Dihydrolase, EC 3.5.4.16
   2,5-Diaminopyrimidine nucleoside triphosphate => 2,5-Diamino-6-(5-triphosphoryl-3,4-trihydroxy-2-oxopentyl)- amino-4-oxopyrimidine  (cytosol)
   Genes: HMPREF0980_RS12095 or HMPREF0980_RS04080

Genes: HMPREF0980_RS18145, HMPREF0980_RS02810, HMPREF0980_RS14855, HMPREF0980_RS10530, HMPREF0980_RS02500, HMPREF0980_RS13140, HMPREF0980_RS05085, HMPREF0980_RS13135, HMPREF0980_RS05225, HMPREF0980_RS05725, HMPREF0980_RS13145, HMPREF0980_RS05220, HMPREF0980_RS17380, HMPREF0980_RS13560, HMPREF0980_RS12095, HMPREF0980_RS04080

Subsystem: Folate metabolism